One subsystem of blankName (QuantitativeBiology/ai-hackathon-humangem), a genome-scale metabolic model of Homo sapiens: 78 reactions and 60 genes.

1. L-phenylalanine carboxy-lyase (phenylethylamine-forming), EC 4.1.1.28
   H+ + phenylalanine => CO2 + phenethylamine  (cytosol)
   Genes: DDC

2. Phenethylamine:oxygen oxidoreductase (deaminating), EC 1.4.3.4, 1.4.3.21
   H2O + O2 + phenethylamine => H+ + H2O2 + NH3 + phenylacetaldehyde  (cytosol)
   Genes: AOC1 or MAOB or AOC3 or AOC2 or MAOA

3. Phenylacetaldehyde:NAD+ oxidoreductase, EC 1.2.1.5, 1.2.1.39
   H2O + NAD+ + phenylacetaldehyde => 2 H+ + NADH + phenylacetate  (cytosol)
   Genes: ALDH3B1 or ALDH3A1 or ALDH3B2 or ALDH1A3
   Evidence: PMID 15230339

4. Aldehyde:NADP+ oxidoreductase, EC 1.2.1.5
   2 H+ + NADPH + phenylacetate <=> H2O + NADP+ + phenylacetaldehyde  (cytosol)
   Genes: ALDH3B1 or ALDH3A1 or ALDH3B2 or ALDH1A3
   Evidence: PMID 17379813, 18621017

5. Formation of Tyraminium
   H+ + NADPH + O2 + phenethylamine => H2O + NADP+ + tyramine  (cytosol)
   Evidence: PMID 23683503

6. MAR08535, EC 2.8.2.1
   PAPS + tyramine => H+ + PAP + tyramine-O-sulfate  (cytosol)
   Genes: SULT1A1 or SULT1A2 or SULT1A4 or SULT1A3

7. Formation of Dopamine
   H+ + NADPH + O2 + tyramine => dopamine + H2O + NADP+  (cytosol)
   Evidence: PMID 23683503

8. MAR07689, EC 2.8.2.1
   dopamine + PAPS => dopamine-3-O-sulfate + H+ + PAP  (cytosol)
   Genes: SULT1A1 or SULT1A2 or SULT1A4 or SULT1A3

9. Dopamine 4-O-Sulfotransferase, EC 2.8.2.1
   dopamine + PAPS => H+ + PAP + Dopamine 4-O-Sulphate  (cytosol)
   Genes: SULT1A1 or SULT1A3
   Evidence: PMID 23683503

10. Dopamine 4-O-Glucuronidation, EC 2.4.1.17
   dopamine + UDP-glucuronate => H+ + UDP + Dopamine-4-O-Glucuronide  (cytosol)
   Genes: (CHPF and CHSY1) or CSGALNACT1 or CSGALNACT2 or CHSY3
   Evidence: PMID 19116261

11. Dopamine 3-O-Glucuronidation, EC 2.4.1.17
   dopamine + UDP-glucuronate => H+ + UDP + Dopamine-3-O-Glucuronide  (cytosol)
   Genes: (CHPF and CHSY1) or CSGALNACT1 or CSGALNACT2 or CHSY3
   Evidence: PMID 23683503

12. Tyrosinase: Dopamine Oxidation, EC 1.14.18.1
   2 dopamine + O2 => 2 dopamine-O-quinone + 2 H2O  (cytosol)
   Genes: TYR
   Evidence: PMID 10563835

13. Dopamine-O-Quinone Oxidase
   dopamine-O-quinone + H2O2 => H2O + 6-Hydroxydopamine-Quinone  (cytosol)
   Evidence: PMID 10563835

14. Dopamine-O-Quinone Cysteine Addition
   cysteine + dopamine-O-quinone => 5-S-Cysteinyldopamine  (cytosol)
   Evidence: PMID 9952424

15. MAR04702, EC 4.1.1.-
   homogentisate + NADPH + O2 => CO2 + gentisate aldehyde + H2O + NADP+  (cytosol)

16. Gentisate aldehyde:NAD+ oxidoreductase, EC 1.2.1.29
   gentisate aldehyde + H2O + NAD+ => 2,5-dihydroxybenzoate + 2 H+ + NADH  (cytosol)
   Genes: AOX1
   Evidence: PMID 11569919, 16143537

17. MAR04704, EC 1.2.3.1
   gentisate aldehyde + H2O + O2 => 2,5-dihydroxybenzoate + H+ + H2O2  (cytosol)
   Genes: AOX1
   Evidence: PMID 11569919, 16143537

18. NADPH:oxygen oxidoreductase, EC 1.11.1.-, 1.6.3.1
   H+ + NADPH + O2 => H2O2 + NADP+  (cytosol)
   Genes: DUOX1 or DUOX2

19. MAR08094
   noradrenaline + PAPS => H+ + norepinephrine sulfate + PAP  (cytosol)
   Genes: SULT1A3

20. methylamine:oxygen oxidoreductase (deaminating) (copper-containing), EC 1.4.3.6, 1.4.3.21, 1.4.3.22
   H2O + methylamine + O2 => formaldehyde + H+ + H2O2 + NH3  (cytosol)
   Genes: AOC1 or AOC3 or AOC2
   Evidence: PMID 11136547, 14715500, 9131641

21. S-(hydroxymethyl)glutathione formaldehyde-lyase (glutathione-forming), EC 4.4.1.22
   formaldehyde + GSH <=> hydroxymethylglutathione  (cytosol)
   Genes: HMGCL

22. MAR08530, EC 1.1.1.1
   formaldehyde + GSH + NAD+ <=> formylglutathione + H+ + NADH  (cytosol)
   Genes: ADHFE1 or ADH6 or ADH1A or ADH7 or ADH1B or ADH5 or ADH4 or ADH1C

23. MAR08534, EC 2.8.2.1
   PAPS + triiodothyronine => 3,5,3-triiodothyronine-4-sulfate + H+ + PAP  (cytosol)
   Genes: SULT1A1 or SULT1A2 or SULT1A4 or SULT1A3

24. L-tyrosine,tetrahydrobiopterin:oxygen oxidoreductase(3-hydroxylating), EC 1.14.16.2
   O2 + tetrahydrobiopterin + tyrosine => 4alpha-hydroxytetrahydrobiopterin + L-dopa  (cytosol)
   Genes: TH

25. 3,4-dihydroxy-L-phenylalanine:oxygen oxidoreductase, EC 1.14.18.1
   2 L-dopa + O2 => 2 H2O + 2 L-dopaquinone  (cytosol)
   Genes: TYR

26. 1,2-benzenediol:oxygen oxidoreductase, EC 1.14.18.1
   O2 + 2 tyrosine => 2 L-dopa  (cytosol)
   Genes: TYR

27. MAR08630, EC 1.14.18.1
   2 4-coumarate + O2 => 2 caffeate  (cytosol)
   Genes: TYR

28. Tyrosinase
   5,6-dihydroxyindole-2-carboxylate => Melanin  (cytosol)
   Genes: TYRP1
   Evidence: PMID 9434945

29. Steryl-Sulfatase, EC 3.1.6.2
   H2O + 3,3-diiodo-L-thyronine-4-O-sulfate <=> H+ + sulfate + 3,3-diiodo-L-thyronine  (Golgi apparatus)
   Genes: STS
   Evidence: PMID 11861502, 2765556, 3988241, 7263841, 8767510

30. Steryl-Sulfatase, EC 3.1.6.2
   H2O + 3,5-diiodo-L-thyronine-4-O-sulfate <=> H+ + sulfate + 3,5-diiodo-L-thyronine  (Golgi apparatus)
   Genes: STS
   Evidence: PMID 11861502, 2765556, 3988241, 7263841, 8767510

31. Steryl-Sulfatase, EC 3.1.6.2
   H2O + 3-monoiodo-L-thyronine-4-O-sulfate <=> H+ + sulfate + 3-monoiodo-L-thyronine  (Golgi apparatus)
   Genes: STS
   Evidence: PMID 11861502, 2765556, 3988241, 7263841, 8767510

32. Steryl-Sulfatase, EC 3.1.6.2
   H2O + 3,3-diiodo-L-thyronine-4-O-sulfate <=> 3,3-diiodo-L-thyronine + H+ + sulfate  (endoplasmic reticulum)
   Genes: STS
   Evidence: PMID 11861502, 2765556, 3988241, 7263841, 8767510

33. Steryl-Sulfatase, EC 3.1.6.2
   H2O + 3,5-diiodo-L-thyronine-4-O-sulfate <=> 3,5-diiodo-L-thyronine + H+ + sulfate  (endoplasmic reticulum)
   Genes: STS
   Evidence: PMID 11861502, 2765556, 3988241, 7263841, 8767510

34. Steryl-Sulfatase, EC 3.1.6.2
   H2O + 3-monoiodo-L-thyronine-4-O-sulfate <=> 3-monoiodo-L-thyronine + H+ + sulfate  (endoplasmic reticulum)
   Genes: STS
   Evidence: PMID 11861502, 2765556, 3988241, 7263841, 8767510

35. Glucuronosyltransferase, EC 2.4.1.17
   UDP-glucuronate + 3,5,3,5-Tetraiodothyroacetate => H+ + UDP + 3,5,3,5-Tetraiodothyroacetate-Beta-D-Glucuronoside  (cytosol)
   Genes: UGT1A1
   Evidence: PMID 3090812, 7364927, 8070342, 9633995

36. Glucuronosyltransferase, EC 2.4.1.17
   UDP-glucuronate + 3,5,3,5-Tetraiodothyroacetate => H+ + UDP + 3,5,3,5-Tetraiodothyroacetate-Beta-D-Glucuronoside  (endoplasmic reticulum)
   Genes: UGT2B10 or UGT2B28 or UGT2B4 or UGT1A6 or UGT2B7 or UGT2B15 or UGT2B17 or UGT2B11 or UGT1A5 or UGT1A9 or UGT1A1 or UGT1A10 or UGT1A3 or UGT1A7 or UGT1A4
   Evidence: PMID 3090812, 7364927, 8070342, 9633995

37. Glucuronosyltransferase, EC 2.4.1.17
   UDP-glucuronate + 3,3,5-Triiodothyroacetate => H+ + UDP + 3,3,5-Triiodothyroacetate-Beta-D-Glucuronoside  (cytosol)
   Genes: UGT1A1
   Evidence: PMID 2229315, 8070342, 9633995

38. Glucuronosyltransferase, EC 2.4.1.17
   UDP-glucuronate + 3,3,5-Triiodothyroacetate => H+ + UDP + 3,3,5-Triiodothyroacetate-Beta-D-Glucuronoside  (endoplasmic reticulum)
   Genes: UGT2B10 or UGT2B28 or UGT2B4 or UGT1A6 or UGT2B7 or UGT2B15 or UGT2B17 or UGT2B11 or UGT1A5 or UGT1A9 or UGT1A1 or UGT1A10 or UGT1A3 or UGT1A7 or UGT1A4
   Evidence: PMID 2229315, 8070342, 9633995

39. Glucuronosyltransferase, EC 2.4.1.17
   UDP-glucuronate + 3,5,3-Triiodothyroacetate => H+ + UDP + 3,5,3-Triiodothyroacetate-Beta-D-Glucuronoside  (cytosol)
   Genes: UGT1A1
   Evidence: PMID 2229315, 8070342, 9633995

40. Glucuronosyltransferase, EC 2.4.1.17
   UDP-glucuronate + 3,5,3-Triiodothyroacetate => H+ + UDP + 3,5,3-Triiodothyroacetate-Beta-D-Glucuronoside  (endoplasmic reticulum)
   Genes: UGT2B10 or UGT2B28 or UGT2B4 or UGT1A6 or UGT2B7 or UGT2B15 or UGT2B17 or UGT2B11 or UGT1A5 or UGT1A9 or UGT1A1 or UGT1A10 or UGT1A3 or UGT1A7 or UGT1A4
   Evidence: PMID 2229315, 8070342, 9633995

41. Glucuronosyltransferase, EC 2.4.1.17
   UDP-glucuronate + 3,5-Diiodothyroacetate => H+ + UDP + 3,5-Diiodothyroacetate-Beta-D-Glucuronoside  (cytosol)
   Genes: UGT1A1
   Evidence: PMID 2627761, 7410532, 8070342, 9633995

42. Glucuronosyltransferase, EC 2.4.1.17
   UDP-glucuronate + 3,5-Diiodothyroacetate => H+ + UDP + 3,5-Diiodothyroacetate-Beta-D-Glucuronoside  (endoplasmic reticulum)
   Genes: UGT2B10 or UGT2B28 or UGT2B4 or UGT1A6 or UGT2B7 or UGT2B15 or UGT2B17 or UGT2B11 or UGT1A5 or UGT1A9 or UGT1A1 or UGT1A10 or UGT1A3 or UGT1A7 or UGT1A4
   Evidence: PMID 2627761, 7410532, 8070342, 9633995

43. Glutathione Transferase, EC 2.5.1.18
   GSH + L-dopaquinone <=> 5-S-glutathionyl-L-dopa  (peroxisome)
   Genes: GSTK1
   Evidence: PMID 10903891

44. Glutathione Transferase, EC 2.5.1.18
   GSH + adrenochrome <=> 5-S-glutathionyl-adrenochrome hydroquinone  (peroxisome)
   Genes: GSTK1
   Evidence: PMID 9038184, 9164836

45. Glutathione Transferase, EC 2.5.1.18
   GSH + noradrenochrome <=> 5-S-glutathionyl-noradrenochrome hydroquinone  (peroxisome)
   Genes: GSTK1
   Evidence: PMID 9038184, 9164836

46. Glutathione Transferase, EC 2.5.1.18
   GSH + L-dopachrome <=> 5-S-glutathionyl-dopachrome hydroquinone  (peroxisome)
   Genes: GSTK1
   Evidence: PMID 10903891

47. Glutathione Transferase, EC 2.5.1.18
   GSH + dopaminochrome <=> 5-S-glutathionyl-aminochrome reduced  (peroxisome)
   Genes: GSTK1
   Evidence: PMID 10783391, 12042665, 12618591, 12720545, 14742434, 1885604, 2034681, 2345169, 7587384, 7789971, 8276420, 8307579, 8473333, 8617495, 8703034, 9278457, 9396740, 9417084, 9480897, 9503014

48. Peroxidase, EC 1.11.1.7
   H2O2 + dopamine => 2 H2O + dopamine-O-quinone  (lysosome)
   Genes: MPO or PRDX6
   Evidence: PMID 9164836

49. Peroxidase, EC 1.11.1.7
   H2O2 + dopamine => 2 H2O + dopamine-O-quinone  (peroxisome)
   Evidence: PMID 9164836

50. Glutathione Transferase, EC 2.5.1.18
   GSH + dopamine-O-quinone <=> 5-S-glutathionyl-dopamine  (peroxisome)
   Genes: GSTK1
   Evidence: PMID 10903891, 9164836

51. Tyrosinase, EC 1.14.18.1
   O2 + hordenine => H2O + N,N-dimethyldopaminequinone  (Golgi apparatus)
   Genes: TYR
   Evidence: PMID 10620346

52. Tyrosinase, EC 1.14.18.1
   O2 + hordenine => H2O + N,N-dimethyldopaminequinone  (lysosome)
   Genes: TYR
   Evidence: PMID 10620346

53. Methionine Synthase, EC 2.1.1.13
   noradrenaline => 5 H+ + noradrenochrome  (endoplasmic reticulum)

54. Acetylation of Tyrosine, EC 2.3.1.1
   acetyl-CoA + tyrosine => CoA + H+ + N-Acetyl-Tyrosine  (mitochondria)
   Evidence: PMID 7705801, 2507878, 11005799

55. Alternative Route for Formation of Succinylacetone, from Fumarylacetoacetate
   fumarylacetoacetate + H+ + NADH => NAD+ + Succinyl-Acetoacetate  (cytosol)
   Evidence: PMID 270706, 8790725, 12052898, 16448836, 7246125, 8776026

56. Alternative Route for Formation of Succinylacetone, from Succinyl-Acetoacetate
   H+ + Succinyl-Acetoacetate => CO2 + Succinylacetone  (cytosol)
   Evidence: PMID 270706, 8790725, 12052898, 16448836, 7246125, 8776026

57. Alternative Route for Formation of Succinylacetone, from Maleylacetoacetate
   4-maleylacetoacetate + H+ + NADH => NAD+ + Succinyl-Acetoacetate  (cytosol)
   Evidence: PMID 270706, 8790725, 12052898, 16448836, 7246125, 8776026

58. Formation of Vanilpyruvic Acid from Vanilalanine, EC 2.6.1.2
   3-O-methyldopa + AKG <=> glutamate + Vanilpyruvic Acid  (cytosol)
   Genes: GPT2 or GPT

59. Formation of Vanil-Lactate
   H+ + NADH + Vanilpyruvic Acid <=> NAD+ + Vanil-Lactate  (cytosol)

60. Acetylation of 3-Methoxy-Tyrosine
   acetyl-CoA + 3-O-methyldopa => CoA + H+ + N-Acetylvanilalanine  (mitochondria)

61. 3, 4-Dihydroxyphenylethanol:NADP+ Reductase, EC 1.1.1.2
   3,4-dihydroxyphenylacetaldehyde + H+ + NADPH => NADP+ + 3,4-Dihydroxyphenylethanol  (cytosol)
   Genes: AKR1A1
   Evidence: PMID 10797558

62. Gamma-Glutamyltransferase, EC 2.3.2.2
   H2O + 5-S-glutathionyl-L-dopa <=> glutamate + 5-S-Cysteinylglycine Dopa  (extracellular)
   Genes: GGT5
   Evidence: PMID 9195564

63. Cysteinylglycine Dipeptidase
   H2O + 5-S-Cysteinylglycine Dopa => glycine + 5-S-cysteinyldopa  (extracellular)
   Evidence: PMID 9195564

64. Phenylacetaldehyde:NAD+ oxidoreductase, EC 1.2.1.5, 1.2.1.39
   H2O + NAD+ + phenylacetaldehyde => 2 H+ + NADH + phenylacetate  (mitochondria)
   Genes: ALDH3B1 or ALDH3A1 or ALDH3B2 or ALDH1A3
   Evidence: PMID 15230339

65. Aldehyde:NADP+ oxidoreductase, EC 1.2.1.5
   2 H+ + NADPH + phenylacetate <=> H2O + NADP+ + phenylacetaldehyde  (mitochondria)
   Genes: ALDH3B1 or ALDH3A1 or ALDH3B2 or ALDH1A3
   Evidence: PMID 17379813, 18621017

66. iodide:hydrogen-peroxide oxidoreductase, EC 1.11.1.8
   2 H+ + H2O2 + 2 iodide => 2 H2O + iodine  (cytosol)
   Genes: TPO

67. MAR08543, EC 1.11.1.8
   3-iodo-L-tyrosine + iodine => 3,5-diiodo-L-tyrosine + H+ + iodide  (cytosol)
   Genes: TPO

68. MAR08544, EC 1.11.1.8
   iodine + tyrosine => 3-iodo-L-tyrosine + H+ + iodide  (cytosol)
   Genes: TPO

69. MAR08533, EC 1.14.18.1
   2 2-carboxy-2,3-dihydro-5,6-dihydroxyindole + O2 => 2 H2O + 2 L-dopachrome  (cytosol)
   Genes: TYR

70. MAR03599
   H+ + L-dopachrome + NADH <=> 2-carboxy-2,3-dihydro-5,6-dihydroxyindole + NAD+  (cytosol)
   Evidence: PMID 11744399

71. L-Dopachrome Decarboxylation
   H+ + L-dopachrome => CO2 + dopaminochrome  (cytosol)
   Evidence: PMID 23683503

72. 2, 3-Dihydro-1H-Indole-5, 6-Dione Tautomerization
   2,3-Dihydro-1H-Indole-5,6-Dione <=> dopaminochrome  (cytosol)

73. Tyrosinase: 5, 6-Dihydroxyindole Oxygen Oxidoreductase, EC 1.14.18.1
   2 dopaminochrome + O2 => 2 H2O + 2 indole-5,6-quinone  (cytosol)
   Genes: TYR
   Evidence: PMID 24548101

74. MAR08540
   5,6-dihydroxyindole-2-carboxylate + O2 + indole-5,6-quinone => H2O + eumelanin  (cytosol)

75. Leukoaminochrome Autoxidation
   leukoaminochrome + O2 => H2O2 + 2,3-Dihydro-1H-Indole-5,6-Dione  (cytosol)
   Evidence: PMID 22966478

76. Dt-Diaphorase: NADP Quinone Oxireductase
   H+ + NADPH + 2,3-Dihydro-1H-Indole-5,6-Dione => leukoaminochrome + NADP+  (cytosol)
   Genes: NQO1
   Evidence: PMID 22966478

77. Dt-Diaphorase: NAD Quinone Oxireductase
   H+ + NADH + 2,3-Dihydro-1H-Indole-5,6-Dione => leukoaminochrome + NAD+  (cytosol)
   Genes: NQO1
   Evidence: PMID 22966478

78. 2, 3-Dihydro-1H-Indole-5, 6-Dione Glutathione Conjugation, EC 2.5.1.18
   GSH + 2,3-Dihydro-1H-Indole-5,6-Dione <=> 4-S-Glutathionyl-5,6-Dihydroxyindoline  (cytosol)
   Genes: GSTM2
   Evidence: PMID 24548101

Genes: HMGCL, DDC, AOC1, MAOB, AOC3, AOC2, MAOA, ALDH3B1, ALDH3A1, ALDH3B2, ALDH1A3, AOX1, TPO, SULT1A1, SULT1A2, SULT1A4, SULT1A3, DUOX1, DUOX2, ADHFE1, ADH6, ADH1A, ADH7, ADH1B, ADH5, ADH4, ADH1C, TYR, TH, TYRP1, STS, UGT1A1, UGT2B10, UGT2B28, UGT2B4, UGT1A6, UGT2B7, UGT2B15, UGT2B17, UGT2B11, UGT1A5, UGT1A9, UGT1A10, UGT1A3, UGT1A7, UGT1A4, GSTK1, MPO, PRDX6, GPT2, GPT, CHPF, CHSY1, CSGALNACT1, CSGALNACT2, CHSY3, AKR1A1, GGT5, NQO1, GSTM2

Subsystem: Tyrosine metabolism